Fatty Acid Metabolism in an organism or community that the file does not name
Subsystem of ThominisUnknown (maureencarey/paradigm), a genome-scale metabolic model of an organism or community that the file does not name. It holds 10 reactions and 3 genes.
The model file names no subsystems; reactions are grouped by the subsystem or pathway that their identifiers have in BiGG, VMH, KEGG or MetaCyc, so a group may be only a fragment of its pathway.

- Acetyl-CoA + 8 H+ + 3 Malonyl CoA + 6 NADPH -> 3 CO2 + 4 CoA + 2 H2O + 6 NADP+ + Octanoate (n-C8:0) in the cytoplasm. Fatty acid synthase  n C80   lumped reaction (EC 2.3.1.85), encoded by THOM_1655-t26_1-p1.
- 3 H+ + Malonyl CoA + 2 NADPH + Octanoate (n-C8:0) -> CO2 + CoA + Decanoate (n-C10:0) + H2O + 2 NADP+ in the cytoplasm. Fatty acid synthase  n C100 (EC 2.3.1.85), encoded by THOM_1655-t26_1-p1.
- Decanoate (n-C10:0) + 3 H+ + Malonyl CoA + 2 NADPH -> CO2 + CoA + Dodecanoate (n-C12:0) + H2O + 2 NADP+ in the cytoplasm. Fatty acid synthase  n C120 (EC 2.3.1.85), encoded by THOM_1655-t26_1-p1.
- Dodecanoate (n-C12:0) + 3 H+ + Malonyl CoA + 2 NADPH -> CO2 + CoA + H2O + 2 NADP+ + Tetradecanoate (n-C14:0) in the cytoplasm. Fatty acid synthase  n C140 (EC 2.3.1.85), encoded by THOM_1655-t26_1-p1.
- 3 H+ + Malonyl CoA + 2 NADPH + Tetradecanoate (n-C14:0) -> CO2 + CoA + H2O + Hexadecanoate (n-C16:0) + 2 NADP+ in the cytoplasm. Fatty acid synthase  n C160 (EC 2.3.1.85), encoded by THOM_1655-t26_1-p1.
- 3 H+ + Hexadecanoate (n-C16:0) + Malonyl CoA + 2 NADPH -> CO2 + CoA + H2O + 2 NADP+ + Octadecanoate (n-C18:0) in the cytoplasm. Fatty acid synthase  n C180 (EC 2.3.1.85), encoded by THOM_1655-t26_1-p1.
- ATP + CoA + Dodecanoate (n-C12:0) -> AMP + Dodecanoyl-CoA (n-C12:0CoA) + Diphosphate in the cytoplasm. Long-Chain-Fatty-Acid Coenzyme A Ligase, no gene assigned.
- ATP + Coniferonic acid (18:4(5Z,9Z,12Z,15Z)) + CoA -> AMP + Coniferonyl-coa + H+ + Diphosphate in the cytoplasm. Coniferonic acid:CoA ligase (AMP-forming), encoded by THOM_2271-t26_1-p1.
- ATP + CoA + Tetradecenoate (n-C14:1) -> AMP + Diphosphate + Tetradecenoyl-CoA (n-C14:1CoA) in the cytoplasm. Fatty acid  CoA ligase  tetradecenoate (EC 6.2.1.3), encoded by THOM_0708-t26_1-p1 or THOM_2271-t26_1-p1.
- ATP + CoA + Pinolenic acid (18:3(5Z,9Z,12Z)) -> AMP + Pinolenyl-coa + Diphosphate in the cytoplasm. Pinolenic acid:CoA ligase (AMP-forming), encoded by THOM_2271-t26_1-p1.

Genes: THOM_1655-t26_1-p1, THOM_2271-t26_1-p1, THOM_0708-t26_1-p1